Gut microbiome atlas model msp_0017: Pentose and glucuronate interconversions
Organism: Roseburia intestinalis (metagenomic species pangenome msp_0017)
23 reactions.
The model file names no subsystems; reactions are grouped by the subsystem or pathway that their identifiers have in BiGG, VMH, KEGG or MetaCyc, so a group may be only a fragment of its pathway.

1. UDPglucose:NAD+ oxidoreductase (rxn00211), EC 1.1.1.22
   H2O + 2 NAD + UDP-glucose → 2 NADH + 3 H+ + UDPglucuronate  (cytosol)

2. D-xylose:NADP+ 1-oxidoreductase (rxn01042), EC 1.1.1.179
   NADP + Xylose ⇌ NADPH + H+ + D-Xylonolactone  (cytosol)

3. D-Xylose ketol-isomerase (rxn01044), EC 5.3.1.5
   Xylose ⇌ D-Lyxulose  (cytosol)

4. ATP:D-xylulose 5-phosphotransferase (rxn01199), EC 2.7.1.17
   ATP + D-Lyxulose → ADP + D-Xylulose5-phosphate  (cytosol)

5. L-ribulose-5-phosphate 4-epimerase (rxn04082), EC 5.1.3.4
   L-ribulose-5-phosphate ⇌ D-Xylulose5-phosphate  (cytosol)

6. ATP:D-ribulose 5-phosphotransferase (rxn01114), EC 2.7.1.16, 2.7.1.47
   ATP + D-Ribulose → ADP + D-Ribulose5-phosphate  (cytosol)

7. D-Altronate hydro-lyase (rxn01122), EC 4.2.1.7
   D-Altronate → H2O + 2-keto-3-deoxygluconate  (cytosol)

8. L-Arabitol:NAD+ 1-oxidoreductase (rxn01290), EC 1.1.1.21
   NADH + H+ + L-Arabinose → NAD + L-Lyxitol  (cytosol)

9. L-Arabitol:NADP+ 1-oxidoreductase (rxn01291), EC 1.1.1.21
   NADPH + H+ + L-Arabinose → NADP + L-Lyxitol  (cytosol)

10. L-Arabinose ketol-isomerase (rxn01292), EC 5.3.1.4
   L-Arabinose ⇌ L-Ribulose  (cytosol)

11. ATP:L-ribulose 5-phosphotransferase (rxn01763), EC 2.7.1.16
   ATP + L-Ribulose → ADP + L-ribulose-5-phosphate  (cytosol)

12. ATP:L-rhamnulose 1-phosphotransferase (rxn01390), EC 2.7.1.5
   ATP + L-Lyxulose ⇌ ADP + L-Xylulose 1-phosphate  (cytosol)

13. L-Xylulose 1-phosphate lactaldehyde-lyase (rxn01308), EC 4.1.2.19
   L-Xylulose 1-phosphate → Glycerone-phosphate + Glycolaldehyde  (cytosol)

14. Xylitol:NADP+ 4-oxidoreductase (L-xylulose-forming) (rxn01392), EC 1.1.1.10
   NADPH + H+ + L-Lyxulose → NADP + Xylitol  (cytosol)

15. D-Mannonate:NAD+ 5-oxidoreductase (rxn01775), EC 1.1.1.57
   NAD + D-Mannonate ⇌ NADH + H+ + D-Fructuronate  (cytosol)

16. D-Glucuronate ketol-isomerase (rxn01080), EC 5.3.1.12
   Glucuronate ⇌ D-Fructuronate  (cytosol)

17. D-Altronate:NAD+ 3-oxidoreductase (rxn01857), EC 1.1.1.58
   NAD + D-Altronate ⇌ NADH + H+ + D-Tagaturonate  (cytosol)

18. D-Galacturonate ketol-isomerase (rxn01457), EC 5.3.1.12
   D-Galacturonate ⇌ D-Tagaturonate  (cytosol)

19. CTP:D-ribitol-5-phosphate cytidylyltransferase (rxn02089), EC 2.7.7.40
   CTP + Ribitol 5-phosphate ⇌ PPi + CDP-ribitol  (cytosol)

20. D-mannonate hydro-lyase (rxn03885), EC 4.2.1.8
   D-Mannonate → H2O + 2-keto-3-deoxygluconate  (cytosol)

21. rxn05122, EC 3.2.1.67
   H2O + Digalacturonate → 2 D-Galacturonate  (cytosol)

22. beta-D-Glucuronoside glucuronosohydrolase (rxn06005), EC 3.2.1.31
   H2O + Glucuronide → Alcohol + Glucuronate  (cytosol)

23. ATP:D-glucuronate 1-phosphotransferase (rxn01076), EC 2.7.1.43
   ATP + Glucuronate ⇌ ADP + 1-Phospho-alpha-D-glucuronate  (cytosol)